glutathione-glutaredoxin redox reactions in an organism or community that the file does not name
Subsystem of DP (cumbof/muODE), a genome-scale metabolic model of an organism or community that the file does not name. It holds 3 reactions.

1. Glutathione:protein-disulfide oxidoreductase (rxn06256_c0), EC 1.8.4.2
   2 GSH + Insulin <-> Oxidized glutathione + Insulin dithiol  (cytosol)

2. Glutathione:protein-disulfide oxidoreductase (rxn06527_c0), EC 1.8.4.2
   Oxidized glutathione + Protein dithiol <-> 2 GSH + Protein disulfide  (cytosol)

3. glutaredoxin reductase (rxn08670_c0), EC 1.8.4.2
   2 GSH + glutaredoxin (oxidized) <-> Oxidized glutathione + glutaredoxin (reduced)  (cytosol)